Reactions with no subsystem in an organism or community that the file does not name (part 2 of 5)
Subsystem of Mergem of CHOtestFastaAA_SEED_model translated to metanetx (mergem v1.1.0) (natJimenez/eukaryo_methods), a genome-scale metabolic model of an organism or community that the file does not name. It holds 855 reactions and 629 genes.

reaction | equation | compartment | EC | gene rule | PMID
L Glutamine amidohydrolase | H2O + L Glutamine -> NH3 + L Glutamate | cytosol_0 | - | EGW01926.1 or EGW04902.1 | -
L Aspartate 2 oxoglutarate aminotransferase | 2 Oxoglutarate + L Aspartate <-> L Glutamate + Oxaloacetate | cytosol_0 | - | EGW01755.1 or EGV92387.1 or EGW12191.1 or EGV99305.1 or EGW02459.1 or EGW09123.1 | -
ATP oxaloacetate carboxy lyase transphosphorylatingphosphoenolpyruvate forming | ATP + Oxaloacetate -> ADP + CO2 + Phosphoenolpyruvate | cytosol_0 | - | unknown gene | -
acetyl CoA oxaloacetate C acetyltransferase pro S carboxymethyl forming ADP phosphorylating | ATP + CoA + Citrate <-> ADP + Phosphate + Acetyl CoA + Oxaloacetate | cytosol_0 | - | EGW08028.1 or EGW08585.1 or EGW13022.1 | -
acetyl CoA glyoxylate C acetyltransferase thioester hydrolysing carboxymethyl forming | H2O + Acetyl CoA + Glyoxalate -> CoA + H plus + L Malate | cytosol_0 | - | unknown gene | -
S Malate NADP plus oxidoreductaseoxaloacetate decarboxylating | NADP + L Malate -> NADPH + CO2 + Pyruvate | cytosol_0 | - | EGV98826.1 or EGV94304.1 or EGV94514.1 or EGV98994.1 or EGV97210.1 or EGW05907.1 or EGW14438.1 | -
L Phenylalanine 2 oxoglutarate aminotransferase | 2 Oxoglutarate + L Phenylalanine <-> L Glutamate + Phenylpyruvate | cytosol_0 | - | EGW12191.1 or EGW01755.1 or EGV92387.1 or EGV99305.1 or EGW02459.1 or EGW09123.1 | -
L tyrosine 2 oxoglutarate aminotransferase | 2 Oxoglutarate + L Tyrosine <-> L Glutamate + p hydroxyphenylpyruvate | cytosol_0 | - | EGW12191.1 or EGV92387.1 or EGW01755.1 or EGW09123.1 or EGW02459.1 or EGV99305.1 | -
4 Hydroxyphenylpyruvate oxygen oxidoreductase hydroxylating decarboxylating | O2 + p hydroxyphenylpyruvate -> CO2 + Homogentisate | cytosol_0 | - | unknown gene | -
Tetrahydrofolate L glutamate gamma ligase ADP forming | ATP + L Glutamate + Tetrahydrofolate -> ADP + Phosphate + H plus + THF L glutamate | cytosol_0 | - | EGW07677.1 or EGW12154.1 or EGV97883.1 | -
Isoleucine transaminase | 2 Oxoglutarate + L Isoleucine <-> L Glutamate + 3MOP | cytosol_0 | - | EGV92280.1 or EGW06687.1 | -
branched chain amino acid transaminase | 2 Oxoglutarate + L Leucine <-> L Glutamate + 4MOP | cytosol_0 | - | EGV92280.1 or EGW06687.1 | -
Valine transaminase | 2 Oxoglutarate + L Valine <-> L Glutamate + 3 Methyl 2 oxobutanoate | cytosol_0 | - | EGV92280.1 or EGW06687.1 | -
5 10 Methylenetetrahydrofolate 3 methyl 2 oxobutanoate hydroxymethyltransferase | H2O + 3 Methyl 2 oxobutanoate + 5 10 Methylenetetrahydrofolate <-> Tetrahydrofolate + 2 Dehydropantoate | cytosol_0 | - | unknown gene | -
5 Methyltetrahydrofolate L homocysteine S methyltransferase | Homocysteine + 5 Methyltetrahydrofolate <-> L Methionine + Tetrahydrofolate | cytosol_0 | - | EGW05272.1 or EGW03765.1 | -
ATP L methionine S adenosyltransferase | H2O + ATP + L Methionine -> Phosphate + PPi + S Adenosyl L methionine + H plus | cytosol_0 | - | EGV93195.1 or EGW05046.1 or EGV95145.1 | -
biotin synthase | 2 S Adenosyl L methionine + L Cysteine + Dethiobiotin -> L Alanine + 2 L Methionine + BIOT + 2 5 Deoxyadenosine | cytosol_0 | - | EGW14501.1 or EGW02782.1 | -
L methionine methanethiol lyase deaminating2 oxobutanoate forming | H2O + L Methionine -> NH3 + 2 Oxobutyrate + MTTL | cytosol_0 | - | unknown gene | -
tetrahydropteroyltriglutamate methyltransferase | Homocysteine + 5 Methyltetrahydropteroyltri L glutamate <-> L Methionine + tetrahydropteroyl tri L glutamate | cytosol_0 | - | EGW05272.1 or EGW03765.1 | -
UTP L glutamine amido ligase ADP forming | H2O + ATP + L Glutamine + UTP -> ADP + Phosphate + L Glutamate + CTP + 2 H plus | cytosol_0 | - | EGV97067.1 or EGW02130.1 or EGV97104.1 or EGV94343.1 | -
CTP phosphohydrolase | H2O + CTP -> Phosphate + H plus + CDP | cytosol_0 | - | EGW01649.1 | -
ATP CDP phosphotransferase | ATP + CDP <-> ADP + CTP | cytosol_0 | - | EGW04425.1 or EGW04365.1 or EGW08267.1 or EGW14952.1 or EGW08268.1 | -
L aspartate L glutamine amido ligase AMP forming | H2O + ATP + L Aspartate + L Glutamine -> PPi + AMP + L Glutamate + 2 H plus + L Asparagine | cytosol_0 | - | EGW08354.1 | -
Xanthosine 5 phosphate L glutamine amido ligase AMP forming | H2O + ATP + L Glutamine + XMP -> PPi + AMP + L Glutamate + 3 H plus + GMP | cytosol_0 | - | EGW12716.1 or EGV93559.1 or EGW09933.1 | -
pyridoxal 5 phosphate synthase glutamine hydrolyzing | L Glutamine + ribose 5 phosphate + Glyceraldehyde3 phosphate -> 3 H2O + Phosphate + Pyridoxal phosphate + L Glutamate + H plus | cytosol_0 | - | unknown gene | -
D glyceraldehyde 3 phosphate NADP plus oxidoreductase | H2O + NADP + Glyceraldehyde3 phosphate -> NADPH + 2 H plus + 3 Phosphoglycerate | cytosol_0 | - | unknown gene | -
ATP 3 phospho D glycerate 1 phosphotransferase | ATP + 3 Phosphoglycerate <-> ADP + 1 3 Bisphospho D glycerate | cytosol_0 | - | EGW03793.1 or EGW05003.1 or EGW07693.1 or EGW00312.1 | -
2 Phospho D glycerate 2 3 phosphomutase | 2 Phospho D glycerate <-> 3 Phosphoglycerate | cytosol_0 | - | EGV92446.1 or EGV92446.1 | -
beta D Fructose 1 6 bisphosphate 1 phosphohydrolase | H2O + beta D Fructose 1 6 bisphosphate <-> Phosphate + beta D Fructose 6 phosphate | cytosol_0 | - | EGW02059.1 or EGV95393.1 or EGW14616.1 | -
UDP glucose D fructose 6 phosphate 2 alpha D glucosyltransferase | UDP glucose + beta D Fructose 6 phosphate <-> UDP + 6 Phosphosucrose | cytosol_0 | - | EGV97925.1 or EGW08507.1 | -
sucrose 6F phosphate phosphohydrolase | H2O + 6 Phosphosucrose <-> Phosphate + Sucrose | cytosol_0 | - | EGW10581.1 | -
sucrose alpha glucohydrolase | H2O + Sucrose -> alpha D Glucose + beta D Fructose | cytosol_0 | - | EGW12914.1 or EGW11071.1 or EGW08529.1 or EGW01344.1 or EGV93538.1 | -
ATP D fructose 6 phosphotransferase | ATP + beta D Fructose -> ADP + H plus + beta D Fructose 6 phosphate | cytosol_0 | - | EGV98336.1 or EGV93910.1 or EGV95016.1 or EGW08279.1 | -
alpha D Glucose 6 phosphate ketol isomerase | alpha D Glucose 6 phosphate <-> beta D Fructose 6 phosphate | cytosol_0 | - | EGW15060.1 | -
ATP D fructose 6 phosphate 1 phosphotransferase | ATP + beta D Fructose 6 phosphate -> ADP + H plus + beta D Fructose 1 6 bisphosphate | cytosol_0 | - | EGV95400.1 or EGW02727.1 | -
sucrose UDP glucosyltransferase | UDP glucose + beta D Fructose <-> UDP + Sucrose | cytosol_0 | - | EGW11881.1 or EGV93254.1 or EGW14256.1 | -
alpha D Glucose 6 phosphate phosphohydrolase | H2O + alpha D Glucose 6 phosphate <-> Phosphate + alpha D Glucose | cytosol_0 | - | EGV92344.1 | -
CYSPH RXNc | L Cysteine + O Phospho L homoserine <-> Phosphate + L Cystathionine | cytosol_0 | - | EGV95612.1 | -
serine racemase | L Serine <-> D Serine | cytosol_0 | - | unknown gene | -
D serine ammonia lyase | D Serine -> NH3 + Pyruvate | cytosol_0 | - | unknown gene | -
5 10 methylenetetrahydrofolate NADP plus oxidoreductase | NADP + 5 10 Methylenetetrahydrofolate <-> NADPH + 5 10 Methenyltetrahydrofolate | cytosol_0 | - | EGW10951.1 or EGW09962.1 or EGW10218.1 | -
Ferulate CoA ligase AMP forming | ATP + CoA + Ferulate -> PPi + AMP + H plus + Feruloyl CoA | cytosol_0 | - | EGV97969.1 | -
Feruloyl CoA tyramine N hydroxycinnamoyltransferase | Feruloyl CoA + Tyramine -> CoA + H plus + N Feruloyltyramine | cytosol_0 | - | EGW07091.1 | -
Geranyl diphosphate isopentenyl diphosphate geranyltrans transferase | Isopentenyldiphosphate + Geranyldiphosphate -> PPi + H plus + Farnesyldiphosphate | cytosol_0 | - | EGV98075.1 | -
RXN 91cmetaexpCPD 12575 | UDP glucose + Ferulaldehyde <-> UDP + coniferaldehyde glucoside | cytosol_0 | - | unknown gene | -
4 Hydroxybenzoyl CoA hydrolase | H2O + 4 Hydroxybenzoyl CoA -> CoA + 2 H plus + 4 Hydroxybenzoate | cytosol_0 | - | unknown gene | -
S methylmethionine homocysteine transmethylase | Homocysteine + S Methyl L methionine -> 2 L Methionine + H plus | cytosol_0 | - | EGW07499.1 or EGV93664.1 | -
ATP adenosine 5 phosphotransferase | ATP + Adenosine -> ADP + AMP + H plus | cytosol_0 | - | EGV97815.1 | -
ATP dTDP phosphotransferase | ATP + dTDP <-> ADP + TTP | cytosol_0 | - | EGW08267.1 or EGW08268.1 or EGW14952.1 or EGW04365.1 or EGW04425.1 | -
dTTP nucleotidohydrolase | H2O + TTP -> Phosphate + H plus + dTDP | cytosol_0 | - | EGW01649.1 | -
D ribose 5 phosphate aldose ketose isomerase | ribose 5 phosphate <-> D Ribulose5 phosphate | cytosol_0 | - | EGW10189.1 | -
GMP diphosphate 5 phospho alpha D ribosyltransferase | PRPP + Guanine -> PPi + H plus + GMP | cytosol_0 | - | unknown gene | -
ATP S5 methyl 5 thio D ribose 1 phosphotransferase | ATP + 5 Methylthio D ribose -> ADP + H plus + methylthioribose 1 phosphate | cytosol_0 | - | unknown gene | -
5 Methylthio 5 deoxy D ribose 1 phosphate ketol isomerase | methylthioribose 1 phosphate <-> methylthioribulose 1 phosphate | cytosol_0 | - | EGW00630.1 | -
S methyl 5 thio D ribulose 1 phosphate hydro lyase | methylthioribulose 1 phosphate -> H2O + 2 3 diketo5 methylthio 1 phosphopentane | cytosol_0 | - | EGW09907.1 or EGW05949.1 or EGV94207.1 | -
diphosphate phosphohydrolase g0 | H2O_g0 + PPi_g0 <-> 2 Phosphate_g0 + H plus g0 | Golgi_0 | - | EGW02191.1 or EGW03581.1 or EGV99210.1 or EGV93834.1 or EGW14471.1 | -
diphosphate phosphohydrolase w0 | H2O_w0 + PPi_w0 <-> 2 Phosphate_w0 + H plus w0 | cell_Wall_0 | - | EGW02191.1 or EGW03581.1 or EGV99210.1 or EGW14471.1 or EGV93834.1 | -
coniferyl alcohol NADP plus oxidoreductase w0 | NADP_w0 + Coniferol_w0 <-> NADPH_w0 + H plus w0 + Ferulaldehyde_w0 | cell_Wall_0 | - | EGV93473.1 or EGW11272.1 or EGW07553.1 or EGV94810.1 | -
Sinapyl alcohol NADP plus oxidoreductase w0 | NADPH_w0 + H plus w0 + Sinapaldehyde_w0 <-> NADP_w0 + Sinapyl alcohol w0 | cell_Wall_0 | - | EGW11272.1 or EGV93473.1 or EGV94810.1 or EGW07553.1 | -
4 coumaryl alcohol NADP plus oxidoreductase w0 | NADPH_w0 + H plus w0 + p Coumaraldehyde w0 <-> NADP_w0 + p Coumaryl alcohol w0 | cell_Wall_0 | - | EGV94810.1 or EGW07553.1 or EGW11272.1 or EGV93473.1 | -
hydrogen peroxide hydrogen peroxide oxidoreductase | 2 H2O2 -> 2 H2O + O2 | cytosol_0 | - | EGW03954.1 or EGV94204.1 or EGV95327.1 | -
NAD plus phosphohydrolase | H2O + NAD -> AMP + 2 H plus + Nicotinamide ribonucleotide | cytosol_0 | - | unknown gene | -
ATP nicotinamide nucleotide adenylyltransferase | ATP + Nicotinamide ribonucleotide <-> NAD + PPi | cytosol_0 | - | unknown gene | -
Nicotinamide D ribonucleotide phosphoribohydrolase | H2O + Nicotinamide ribonucleotide -> H plus + ribose 5 phosphate + Nicotinamide | cytosol_0 | - | unknown gene | -
Nicotinamide amidohydrolase | H2O + Nicotinamide -> NH3 + Niacin | cytosol_0 | - | unknown gene | -
Nicotinate D ribonucleotide diphosphate phosphoribosyltransferase | PRPP + Niacin -> PPi + Nicotinate ribonucleotide | cytosol_0 | - | EGV98859.1 or EGW15252.1 or EGW11700.1 | -
Nicotinamide ribonucleotide phosphohydrolase | H2O + Nicotinamide ribonucleotide <-> Phosphate + N Ribosylnicotinamide | cytosol_0 | - | unknown gene | -
ATP N ribosylnicotinamide 5 phosphotransferase | ATP + N Ribosylnicotinamide -> ADP + H plus + Nicotinamide ribonucleotide | cytosol_0 | - | unknown gene | -
ATP NAD plus 2 phosphotransferase | ATP + NAD -> NADP + ADP + H plus | cytosol_0 | - | EGW00338.1 | -
ATP NADH 2 phosphotransferase | ATP + NADH -> NADPH + ADP + H plus | cytosol_0 | - | EGW00338.1 or EGV96066.1 | -
NADPH NAD plus oxidoreductase | NAD + NADPH <-> NADH + NADP | cytosol_0 | - | unknown gene | -
NADP plus 2 phosphohydrolase | H2O + NADP <-> NAD + Phosphate | cytosol_0 | - | unknown gene | -
ATP dephospho CoA 3 phosphotransferase x0 | ATP_x0 + Dephospho CoA x0 -> ADP_x0 + CoA_x0 + H plus x0 | peroxisome_0 | - | unknown gene | -
S malate NAD plus oxidoreductase x0 | NAD_x0 + L Malate x0 <-> NADH_x0 + Oxaloacetate_x0 + H plus x0 | peroxisome_0 | - | EGW01835.1 or EGW04520.1 or EGW00358.1 or EGV91660.1 or EGV97154.1 | -
ATP NADH 2 phosphotransferase x0 | ATP_x0 + NADH_x0 -> NADPH_x0 + ADP_x0 + H plus x0 | peroxisome_0 | - | EGW00338.1 or EGV96066.1 | -
D Glycerate NAD plus 2 oxidoreductase x0 | NAD_x0 + Glycerate_x0 <-> NADH_x0 + H plus x0 + Hydroxypyruvate_x0 | peroxisome_0 | - | unknown gene | -
ATP R 5 phosphomevalonate phosphotransferase x0 | ATP_x0 + H plus x0 + 5 phosphomevalonate x0 <-> ADP_x0 + 5 diphosphomevalonate x0 | peroxisome_0 | - | unknown gene | -
ATP UDP phosphotransferase x0 | ATP_x0 + UDP_x0 <-> ADP_x0 + UTP_x0 | peroxisome_0 | - | EGW04425.1 or EGW04365.1 or EGW08267.1 or EGW08268.1 or EGW14952.1 | -
ATP GDP phosphotransferase x0 | ATP_x0 + GDP_x0 <-> ADP_x0 + GTP_x0 | peroxisome_0 | - | EGW04425.1 or EGW04365.1 or EGW08268.1 or EGW14952.1 or EGW08267.1 | -
ATP CDP phosphotransferase x0 | ATP_x0 + CDP_x0 <-> ADP_x0 + CTP_x0 | peroxisome_0 | - | EGW04425.1 or EGW04365.1 or EGW08268.1 or EGW14952.1 or EGW08267.1 | -
ATP dADP phosphotransferase x0 | ATP_x0 + dADP_x0 <-> ADP_x0 + dATP_x0 | peroxisome_0 | - | EGW08267.1 or EGW08268.1 or EGW14952.1 or EGW04365.1 or EGW04425.1 | -
ATP dGDP phosphotransferase x0 | ATP_x0 + dGDP_x0 <-> ADP_x0 + dGTP_x0 | peroxisome_0 | - | EGW04425.1 or EGW04365.1 or EGW14952.1 or EGW08268.1 or EGW08267.1 | -
ATP dTDP phosphotransferase x0 | ATP_x0 + dTDP_x0 <-> ADP_x0 + TTP_x0 | peroxisome_0 | - | EGW08267.1 or EGW14952.1 or EGW08268.1 or EGW04365.1 or EGW04425.1 | -
ATP dCDP phosphotransferase x0 | ATP_x0 + dCDP_x0 <-> ADP_x0 + dCTP_x0 | peroxisome_0 | - | EGW08267.1 or EGW14952.1 or EGW08268.1 or EGW04365.1 or EGW04425.1 | -
ATP dUDP phosphotransferase x0 | ATP_x0 + dUDP_x0 <-> ADP_x0 + dUTP_x0 | peroxisome_0 | - | EGW08268.1 or EGW14952.1 or EGW08267.1 or EGW04425.1 or EGW04365.1 | -
RXN 7614c x0 | ATP_x0 + CoA_x0 + Succinylbenzoate_x0 <-> ADP_x0 + Phosphate_x0 + Succinylbenzoyl CoA x0 | peroxisome_0 | - | EGW07955.1 | -
4 2 carboxyphenyl 4 oxobutanoyl CoA dehydratase cyclizing x0 | H plus x0 + Succinylbenzoyl CoA x0 -> H2O_x0 + 1 4 Dihydroxy 2 naphthoyl CoA x0 | peroxisome_0 | - | EGV91289.1 or EGV99334.1 | -
3 phospho D glycerate carboxy lyase dimerizing D ribulose 1 5 bisphosphate forming x0 | H2O_x0 + CO2_x0 + D Ribulose 1 5 bisphosphate x0 -> 2 H plus x0 + 2 3 Phosphoglycerate x0 | peroxisome_0 | - | unknown gene | -
Sulfite oxygen oxidoreductase x0 | H2O_x0 + O2_x0 + Sulfite_x0 -> H2O2_x0 + Sulfate_x0 + H plus x0 | peroxisome_0 | - | EGV93653.1 or EGW12521.1 | -
hydrogen peroxide hydrogen peroxide oxidoreductase x0 | 2 H2O2_x0 -> 2 H2O_x0 + O2_x0 | peroxisome_0 | - | EGW03954.1 or EGV95327.1 or EGV94204.1 | -
Palmitoyl CoA hydrolase x0 | H2O_x0 + Palmitoyl CoA x0 -> CoA_x0 + H plus x0 + Palmitate_x0 | peroxisome_0 | - | EGV96462.1 or EGW12111.1 or EGW03277.1 | -
Palmitate CoA ligase AMP forming x0 | ATP_x0 + CoA_x0 + Palmitate_x0 -> PPi_x0 + AMP_x0 + H plus x0 + Palmitoyl CoA x0 | peroxisome_0 | - | EGW04828.1 or EGW14392.1 or EGW01951.1 or EGW02630.1 or EGV91813.1 or EGW04701.1 or EGW13058.1 or EGW06457.1 or EGW13805.1 or EGW01754.1 or EGW07632.1 or EGW05743.1 or EGW05205.1 or EGW02775.1 or EGV94850.1 or EGV92075.1 | -
Acetyl CoA acetyl CoA C acetyltransferase x0 | 2 Acetyl CoA x0 <-> CoA_x0 + Acetoacetyl CoA x0 | peroxisome_0 | - | EGW05732.1 or EGW00828.1 or EGW00823.1 or EGW05870.1 or EGW05733.1 or EGW14186.1 | -
acyl coenzyme A ligase x0 | ATP_x0 + CoA_x0 + Myristic acid x0 -> PPi_x0 + AMP_x0 + H plus x0 + Myristoyl CoA x0 | peroxisome_0 | - | EGW04828.1 or EGW14392.1 or EGW01951.1 or EGW02630.1 or EGW04701.1 or EGV91813.1 or EGW13058.1 or EGW06457.1 or EGW01754.1 or EGW13805.1 or EGW07632.1 or EGW05743.1 or EGW05205.1 or EGW02775.1 or EGV92075.1 or EGV94850.1 | -
octanoyl CoA ligase x0 | ATP_x0 + CoA_x0 + octanoate_x0 -> PPi_x0 + AMP_x0 + H plus x0 + Octanoyl CoA x0 | peroxisome_0 | - | EGW04701.1 or EGV91813.1 or EGW13058.1 or EGW06457.1 or EGW01754.1 or EGW13805.1 or EGW04828.1 or EGW14392.1 or EGW01951.1 or EGW02630.1 or EGW05205.1 or EGW02775.1 or EGV92075.1 or EGV94850.1 or EGW07632.1 or EGW05743.1 | -
acyl coenzyme A ligase x0 | ATP_x0 + CoA_x0 + ocdca_x0 -> PPi_x0 + AMP_x0 + H plus x0 + strcoa_x0 | peroxisome_0 | - | EGW04828.1 or EGW14392.1 or EGW01951.1 or EGW02630.1 or EGV91813.1 or EGW04701.1 or EGW13058.1 or EGW06457.1 or EGW13805.1 or EGW01754.1 or EGW07632.1 or EGW05743.1 or EGW05205.1 or EGW02775.1 or EGV94850.1 or EGV92075.1 | -
Stearoyl CoA hydrolase x0 | H2O_x0 + strcoa_x0 -> CoA_x0 + H plus x0 + ocdca_x0 | peroxisome_0 | - | EGV96462.1 or EGW12111.1 or EGW03277.1 | -
RXN 13614c x0 | ATP_x0 + CoA_x0 + Decanoate_x0 -> PPi_x0 + AMP_x0 + H plus x0 + Decanoyl CoA x0 | peroxisome_0 | - | EGW13058.1 or EGW04701.1 or EGV91813.1 or EGW01754.1 or EGW13805.1 or EGW06457.1 or EGW14392.1 or EGW04828.1 or EGW02630.1 or EGW01951.1 or EGW05205.1 or EGV92075.1 or EGV94850.1 or EGW02775.1 or EGW07632.1 or EGW05743.1 | -
RXN 9644c x0 | ATP_x0 + CoA_x0 + Oleate_x0 -> PPi_x0 + AMP_x0 + H plus x0 + cis octadec 9 enoyl coa x0 | peroxisome_0 | - | EGV91813.1 or EGW04701.1 or EGW13058.1 or EGW06457.1 or EGW13805.1 or EGW01754.1 or EGW04828.1 or EGW14392.1 or EGW01951.1 or EGW02630.1 or EGW05205.1 or EGW02775.1 or EGV92075.1 or EGV94850.1 or EGW07632.1 or EGW05743.1 | -
RXN 9666c x0 | H2O_x0 + cis octadec 9 enoyl coa x0 -> CoA_x0 + H plus x0 + Oleate_x0 | peroxisome_0 | - | EGV96462.1 or EGW12111.1 or EGW03277.1 | -
15 tetracosenoate CoA ligase x0 | ATP_x0 + CoA_x0 + Nervonic acid x0 -> PPi_x0 + AMP_x0 + Nervonoyl CoA x0 | peroxisome_0 | - | EGW05743.1 or EGW07632.1 or EGV94850.1 or EGV92075.1 or EGW02775.1 or EGW05205.1 or EGW02630.1 or EGW01951.1 or EGW14392.1 or EGW04828.1 or EGW13805.1 or EGW01754.1 or EGW06457.1 or EGW13058.1 or EGV91813.1 or EGW04701.1 | -
RXN 9673c x0 | ATP_x0 + CoA_x0 + Linoleate_x0 -> PPi_x0 + AMP_x0 + Linoleoyl CoA x0 | peroxisome_0 | - | EGW07632.1 or EGW05743.1 or EGW05205.1 or EGV92075.1 or EGV94850.1 or EGW02775.1 or EGW14392.1 or EGW04828.1 or EGW02630.1 or EGW01951.1 or EGW13058.1 or EGW04701.1 or EGV91813.1 or EGW01754.1 or EGW13805.1 or EGW06457.1 | -
acyl coenzyme A ligase x0 | ATP_x0 + CoA_x0 + Docosanoate_x0 -> PPi_x0 + AMP_x0 + H plus x0 + Behenoyl CoA x0 | peroxisome_0 | - | EGW05205.1 or EGW02775.1 or EGV94850.1 or EGV92075.1 or EGW07632.1 or EGW05743.1 or EGV91813.1 or EGW04701.1 or EGW13058.1 or EGW06457.1 or EGW13805.1 or EGW01754.1 or EGW04828.1 or EGW14392.1 or EGW01951.1 or EGW02630.1 | -
1 4 dihydroxy 2 naphthoyl CoA hydrolase x0 | H2O_x0 + 1 4 Dihydroxy 2 naphthoyl CoA x0 -> CoA_x0 + H plus x0 + 1 4 Dihydroxy 2 naphthoate x0 | peroxisome_0 | - | unknown gene | -
lauroyl CoA hydrolase x0 | H2O_x0 + Lauroyl CoA x0 -> CoA_x0 + H plus x0 + ddca_x0 | peroxisome_0 | - | EGW03277.1 or EGW12111.1 or EGV96462.1 | -
citrate condensing enzyme x0 | H2O_x0 + Acetyl CoA x0 + Oxaloacetate_x0 -> CoA_x0 + H plus x0 + Citrate_x0 | peroxisome_0 | - | EGV96693.1 or EGW12503.1 | -
Glycolate oxygen 2 oxidoreductase x0 | O2_x0 + Glycolate_x0 -> H2O2_x0 + Glyoxalate_x0 | peroxisome_0 | - | EGW09208.1 or EGV93085.1 | -
L Alanine glyoxylate aminotransferase x0 | L Alanine x0 + Glyoxalate_x0 <-> Pyruvate_x0 + Glycine_x0 | peroxisome_0 | - | EGW10447.1 or EGW03045.1 or EGV98086.1 or EGV92311.1 | -
L Alanine 2 oxoglutarate aminotransferase x0 | 2 Oxoglutarate x0 + L Alanine x0 <-> Pyruvate_x0 + L Glutamate x0 | peroxisome_0 | - | EGV92693.1 or EGW02017.1 | -
L Aspartate 2 oxoglutarate aminotransferase x0 | 2 Oxoglutarate x0 + L Aspartate x0 <-> L Glutamate x0 + Oxaloacetate_x0 | peroxisome_0 | - | EGW09123.1 or EGW02459.1 or EGV99305.1 or EGW12191.1 or EGV92387.1 or EGW01755.1 | -
Glycine 2 oxoglutarate aminotransferase x0 | 2 Oxoglutarate x0 + Glycine_x0 <-> L Glutamate x0 + Glyoxalate_x0 | peroxisome_0 | - | EGW03045.1 or EGV92311.1 or EGV98086.1 or EGW10447.1 | -
L Serine glyoxylate aminotransferase x0 | Glyoxalate_x0 + L Serine x0 <-> Glycine_x0 + Hydroxypyruvate_x0 | peroxisome_0 | - | unknown gene | -
isocitrate glyoxylate lyase succinate forming x0 | D threo Isocitric acid x0 <-> Succinate_x0 + Glyoxalate_x0 | peroxisome_0 | - | unknown gene | -
L Phenylalanine 2 oxoglutarate aminotransferase x0 | 2 Oxoglutarate x0 + L Phenylalanine x0 <-> L Glutamate x0 + Phenylpyruvate_x0 | peroxisome_0 | - | EGW12191.1 or EGV92387.1 or EGW01755.1 or EGW09123.1 or EGV99305.1 or EGW02459.1 | -
L tyrosine 2 oxoglutarate aminotransferase x0 | 2 Oxoglutarate x0 + L Tyrosine x0 <-> L Glutamate x0 + p hydroxyphenylpyruvate x0 | peroxisome_0 | - | EGW12191.1 or EGW01755.1 or EGV92387.1 or EGW02459.1 or EGV99305.1 or EGW09123.1 | -
D Ribulose 1 5 bisphosphate oxygenase x0 | O2_x0 + D Ribulose 1 5 bisphosphate x0 -> 2 H plus x0 + 3 Phosphoglycerate x0 + 2 Phosphoglycolate x0 | peroxisome_0 | - | unknown gene | -
ATP R 5 diphosphomevalonate carboxy lyase adding ATP isopentenyl diphosphate forming x0 | ATP_x0 + 5 diphosphomevalonate x0 -> ADP_x0 + Phosphate_x0 + CO2_x0 + Isopentenyldiphosphate_x0 | peroxisome_0 | - | EGV94082.1 | -
UDP phosphohydrolase | H2O + UDP -> Phosphate + 2 H plus + UMP | cytosol_0 | - | EGW01649.1 | -
ATP UDP phosphotransferase | ATP + UDP <-> ADP + UTP | cytosol_0 | - | EGW08267.1 or EGW08268.1 or EGW14952.1 or EGW04425.1 or EGW04365.1 | -
UTP phosphohydrolase | H2O + UTP -> Phosphate + UDP + H plus | cytosol_0 | - | EGW01649.1 | -
UTP alpha D glucose 1 phosphate uridylyltransferase | UTP + Glucose 1 phosphate <-> PPi + UDP glucose | cytosol_0 | - | EGW00357.1 | -
UDP glucose pyridoxine 5 O beta D glucosyltransferase | UDP glucose + Pyridoxol <-> UDP + 5 O beta D Glucosylpyridoxine | cytosol_0 | - | unknown gene | -
UDPglucose coniferyl alcohol 4 beta D glucosyltransferase | UDP glucose + Coniferol <-> UDP + Coniferin | cytosol_0 | - | unknown gene | -
Coniferin beta D glucosidase | H2O + Coniferin -> beta D Glucose + Coniferol | cytosol_0 | - | unknown gene | -
RXN 92cmetaexpCPD 12575 | UDP glucose + Sinapaldehyde <-> UDP + sinapaldehyde glucoside | cytosol_0 | - | unknown gene | -
RXN 95cmetaexpCPD 12575 | UDP glucose + Dihydroconiferyl alcohol <-> UDP + dihydroconiferyl alcohol glucoside | cytosol_0 | - | unknown gene | -
UTP 1 phospho alpha D glucuronate uridylyltransferase | UTP + 1 Phospho alpha D glucuronate <-> PPi + UDPglucuronate | cytosol_0 | - | EGW11617.1 or EGW06170.1 | -
UTP 1 Phospho alpha D galacturonate uridylyltransferase | PPi + UDPgalacturonate <-> UTP + D Galacturonate 1 phosphate | cytosol_0 | - | EGW06170.1 or EGW11617.1 | -
RXN 7401c | UTP + beta L Arabinose 1 phosphate <-> PPi + UDP L ARABINOSE | cytosol_0 | - | EGW06170.1 or EGW11617.1 | -
ATP UDP phosphotransferase m0 | ATP_m0 + UDP_m0 <-> ADP_m0 + UTP_m0 | mitochondria_0 | - | EGW04365.1 or EGW04425.1 or EGW08267.1 or EGW14952.1 or EGW08268.1 | -
ATP AMP phosphotransferase m0 | ATP_m0 + AMP_m0 + H plus m0 <-> 2 ADP_m0 | mitochondria_0 | - | EGV91408.1 or EGW07663.1 | -
ATP GDP phosphotransferase m0 | ATP_m0 + GDP_m0 <-> ADP_m0 + GTP_m0 | mitochondria_0 | - | EGW08267.1 or EGW08268.1 or EGW14952.1 or EGW04365.1 or EGW04425.1 | -
Succinate CoA ligase ADP forming m0 | ATP_m0 + CoA_m0 + Succinate_m0 <-> ADP_m0 + Phosphate_m0 + Succinyl CoA m0 | mitochondria_0 | - | EGV93208.1 or EGV97739.1 or EGV97135.1 | -
2 oxoglutarate dehydrogenase complex m0 | NAD_m0 + CoA_m0 + 2 Oxoglutarate m0 <-> NADH_m0 + CO2_m0 + Succinyl CoA m0 | mitochondria_0 | - | EGV93120.1 or EGW03281.1 or EGW02787.1 or EGV95425.1 or EGW08634.1 or EGV95489.1 or EGW05544.1 or EGV94095.1 | -
S malate NAD plus oxidoreductase m0 | NAD_m0 + L Malate m0 <-> NADH_m0 + Oxaloacetate_m0 + H plus m0 | mitochondria_0 | - | EGV91660.1 or EGW00358.1 or EGV97154.1 or EGW04520.1 or EGW01835.1 | -
D glyceraldehyde 3 phosphate NAD plus oxidoreductase phosphorylating m0 | NAD_m0 + Phosphate_m0 + Glyceraldehyde3 phosphate m0 <-> NADH_m0 + H plus m0 + 1 3 Bisphospho D glycerate m0 | mitochondria_0 | - | EGW07721.1 or EGV98379.1 or EGV98216.1 or EGV94689.1 or EGW03709.1 or EGW07180.1 or EGV91707.1 or EGV93527.1 or EGV95241.1 or EGW13804.1 or EGW06135.1 or EGV96792.1 or EGW09675.1 or EGV91706.1 or EGW13355.1 or EGW00159.1 or EGV94522.1 or EGW00311.1 or EGW08845.1 or EGW10087.1 or EGW04147.1 or EGV99678.1 or EGV93659.1 or EGW08544.1 or EGV93528.1 or EGW03897.1 or EGV91895.1 or EGV93852.1 or EGW01565.1 or EGW12479.1 or EGV93643.1 or EGV94523.1 or EGV98217.1 or EGW13284.1 or EGV91701.1 or EGV96995.1 or EGW01815.1 or EGW10266.1 or EGV91700.1 or EGV98524.1 or EGW01418.1 or EGV96717.1 or EGV97570.1 or EGV98381.1 or EGW10208.1 or EGW03565.1 or EGW09770.1 or EGV95973.1 or EGW00730.1 or EGW00720.1 or EGW07737.1 | -
1 pyrroline 5 carboxylate dehydrogenase m0 | 2 H2O_m0 + NAD_m0 + 1 Pyrroline 5 carboxylate m0 <-> NADH_m0 + L Glutamate m0 + H plus m0 | mitochondria_0 | - | unknown gene | -
RXN 7716c m0 | NAD_m0 + Oxo glutarate dehydrogenase DH lipoyl m0 <-> NADH_m0 + H plus m0 + Oxo glutarate dehydrogenase lipoyl m0 | mitochondria_0 | - | EGV93120.1 | -
RXN 7719c m0 | NAD_m0 + BCAA dehydrogenase DH lipoyl m0 <-> NADH_m0 + H plus m0 + BCAA dehydrogenase lipoyl m0 | mitochondria_0 | - | EGV93120.1 | -
RXN 9243c m0 | NADH_m0 + O2_m0 + H plus m0 + 2 nonaprenyl 3 methyl 6 methoxy 1 4 benzoquinol m0 <-> H2O_m0 + NAD_m0 + 3 demethylubiquinol 9 m0 | mitochondria_0 | - | unknown gene | -
3 Cyano L alanine aminohydrolase m0 | 2 H2O_m0 + L 3 Cyanoalanine m0 -> NH3_m0 + L Aspartate m0 | mitochondria_0 | - | unknown gene | -
L Glutamate ammonia ligase ADP forming m0 | ATP_m0 + NH3_m0 + L Glutamate m0 -> ADP_m0 + Phosphate_m0 + L Glutamine m0 + H plus m0 | mitochondria_0 | - | EGW14795.1 or EGW08719.1 or EGW04453.1 or EGV98979.1 | -
pyruvate thiamin diphosphate acetaldehydetransferase decarboxylating m0 | Pyruvate_m0 + TPP_m0 + H plus m0 -> CO2_m0 + 2 Hydroxyethyl ThPP m0 | mitochondria_0 | - | EGV98459.1 or EGV92982.1 or EGW13065.1 | -
7 8 Diaminononanoate carbon dioxide cyclo ligase m0 | ATP_m0 + CO2_m0 + 7 8 Diaminononanoate m0 -> ADP_m0 + Phosphate_m0 + 3 H plus m0 + Dethiobiotin_m0 | mitochondria_0 | - | unknown gene | -
biotin synthase m0 | 2 S Adenosyl L methionine m0 + L Cysteine m0 + Dethiobiotin_m0 -> L Alanine m0 + 2 L Methionine m0 + BIOT_m0 + 2 5 Deoxyadenosine m0 | mitochondria_0 | - | EGW04475.1 or EGW14619.1 or EGV96202.1 or EGV99724.1 or EGW10397.1 or EGW07238.1 or EGW14501.1 or EGW02782.1 | -
L Alanine 2 oxoglutarate aminotransferase m0 | 2 Oxoglutarate m0 + L Alanine m0 <-> Pyruvate_m0 + L Glutamate m0 | mitochondria_0 | - | EGW02017.1 or EGV92693.1 | -
L Alanine glyoxylate aminotransferase m0 | L Alanine m0 + Glyoxalate_m0 <-> Pyruvate_m0 + Glycine_m0 | mitochondria_0 | - | EGV98086.1 or EGV92311.1 or EGW03045.1 or EGW10447.1 | -
Glycine 2 oxoglutarate aminotransferase m0 | 2 Oxoglutarate m0 + Glycine_m0 <-> L Glutamate m0 + Glyoxalate_m0 | mitochondria_0 | - | EGW10447.1 or EGW03045.1 or EGV98086.1 or EGV92311.1 | -
L Aspartate 2 oxoglutarate aminotransferase m0 | 2 Oxoglutarate m0 + L Aspartate m0 <-> L Glutamate m0 + Oxaloacetate_m0 | mitochondria_0 | - | EGV99305.1 or EGW02459.1 or EGW09123.1 or EGW12191.1 or EGW01755.1 or EGV92387.1 | -
citrate condensing enzyme m0 | H2O_m0 + Acetyl CoA m0 + Oxaloacetate_m0 -> CoA_m0 + H plus m0 + Citrate_m0 | mitochondria_0 | - | EGW12503.1 or EGV96693.1 | -
citrate hydro lyase cis aconitate forming m0 | Citrate_m0 <-> H2O_m0 + cis Aconitate m0 | mitochondria_0 | - | EGW09817.1 or EGW10392.1 or EGW00397.1 or EGV97063.1 | -
L Arginine amidinohydrolase m0 | H2O_m0 + L Arginine m0 -> Ornithine_m0 + Urea_m0 | mitochondria_0 | - | unknown gene | -
Ornithine oxo glutarate aminotransferase m0 | 2 Oxoglutarate m0 + Ornithine_m0 <-> L Glutamate m0 + L Glutamate5 semialdehyde m0 | mitochondria_0 | - | EGW05188.1 or EGW00873.1 | -
R03314_m0 | L Glutamate5 semialdehyde m0 -> H2O_m0 + H plus m0 + 1 Pyrroline 5 carboxylate m0 | mitochondria_0 | - | unknown gene | -
Acetaldehyde NAD plus oxidoreductase m0 | H2O_m0 + NAD_m0 + Acetaldehyde_m0 -> NADH_m0 + Acetate_m0 + 2 H plus m0 | mitochondria_0 | - | EGW07916.1 or EGW02517.1 or EGW12364.1 or EGV92911.1 or EGV97626.1 or EGW12040.1 or EGW02516.1 or EGW06556.1 or EGW14239.1 or EGV92923.1 or EGV99895.1 or EGV96561.1 or EGW07431.1 or EGW01285.1 or EGW01286.1 or EGV92348.1 or EGV97701.1 | -
RXN0 1132c m0 | NAD_m0 + Pyruvate dehydrogenase dihydrolipoate m0 <-> NADH_m0 + H plus m0 + Pyruvate dehydrogenase lipoate m0 | mitochondria_0 | - | EGW05945.1 or EGV98655.1 | -
glutathione NADP plus oxidoreductase m0 | NADP_m0 + 2 GSH_m0 <-> NADPH_m0 + H plus m0 + Oxidized glutathione m0 | mitochondria_0 | - | EGV97593.1 or EGW09691.1 or EGV98435.1 or EGW00151.1 or EGV97695.1 | -
5 6 7 8 tetrahydrofolate NADP plus oxidoreductase m0 | NADP_m0 + Tetrahydrofolate_m0 <-> NADPH_m0 + H plus m0 + Dihydrofolate_m0 | mitochondria_0 | - | EGW14385.1 or EGW04258.1 | -
5 10 Methenyltetrahydrofolate 5 hydrolase decyclizing m0 | H2O_m0 + 5 10 Methenyltetrahydrofolate m0 <-> H plus m0 + 10 Formyltetrahydrofolate m0 | mitochondria_0 | - | EGW10218.1 or EGW10951.1 or EGW09962.1 | -
ATP dTMP phosphotransferase m0 | ATP_m0 + H plus m0 + dTMP_m0 <-> ADP_m0 + dTDP_m0 | mitochondria_0 | - | EGV97905.1 | -
ATP dTDP phosphotransferase m0 | ATP_m0 + dTDP_m0 <-> ADP_m0 + TTP_m0 | mitochondria_0 | - | EGW04425.1 or EGW04365.1 or EGW08267.1 or EGW08268.1 or EGW14952.1 | -
ATP CDP phosphotransferase m0 | ATP_m0 + CDP_m0 <-> ADP_m0 + CTP_m0 | mitochondria_0 | - | EGW14952.1 or EGW08268.1 or EGW08267.1 or EGW04425.1 or EGW04365.1 | -
ATP dADP phosphotransferase m0 | ATP_m0 + dADP_m0 <-> ADP_m0 + dATP_m0 | mitochondria_0 | - | EGW14952.1 or EGW08268.1 or EGW08267.1 or EGW04425.1 or EGW04365.1 | -
ATP dGDP phosphotransferase m0 | ATP_m0 + dGDP_m0 <-> ADP_m0 + dGTP_m0 | mitochondria_0 | - | EGW04365.1 or EGW04425.1 or EGW14952.1 or EGW08268.1 or EGW08267.1 | -
ATP dCDP phosphotransferase m0 | ATP_m0 + dCDP_m0 <-> ADP_m0 + dCTP_m0 | mitochondria_0 | - | EGW04365.1 or EGW04425.1 or EGW14952.1 or EGW08268.1 or EGW08267.1 | -
ATP dUDP phosphotransferase m0 | ATP_m0 + dUDP_m0 <-> ADP_m0 + dUTP_m0 | mitochondria_0 | - | EGW04365.1 or EGW04425.1 or EGW08267.1 or EGW08268.1 or EGW14952.1 | -
S Aminomethyldihydrolipoylprotein 6S tetrahydrofolate aminomethyltransferase ammonia forming m0 | H2O_m0 + 5 10 Methenyltetrahydrofolate m0 <-> H plus m0 + 5 Formyltetrahydrofolate m0 | mitochondria_0 | - | EGW01279.1 or EGW02267.1 or EGW03635.1 or EGW11595.1 or EGV94318.1 | -
5 Formyltetrahydrofolate cyclo ligase ADP forming m0 | ATP_m0 + 5 Formyltetrahydrofolate m0 -> ADP_m0 + Phosphate_m0 + 5 10 Methenyltetrahydrofolate m0 | mitochondria_0 | - | unknown gene | -
5 10 methylenetetrahydrofolate NADP plus oxidoreductase m0 | NADP_m0 + 5 10 Methylenetetrahydrofolate m0 <-> NADPH_m0 + 5 10 Methenyltetrahydrofolate m0 | mitochondria_0 | - | EGW10951.1 or EGW09962.1 or EGW10218.1 | -
L Arginine NADPH oxygen oxidoreductase nitric oxide forming m0 | 3 NADPH_m0 + 4 O2_m0 + 2 L Arginine m0 + H plus m0 -> 4 H2O_m0 + 3 NADP_m0 + 2 Citrulline_m0 + 2 NO_m0 | mitochondria_0 | - | EGW04158.1 | -
5 10 Methylenetetrahydrofolate glycine hydroxymethyltransferase m0 | H2O_m0 + Glycine_m0 + 5 10 Methylenetetrahydrofolate m0 <-> L Serine m0 + Tetrahydrofolate_m0 | mitochondria_0 | - | EGV94318.1 or EGW11595.1 or EGW03635.1 or EGW02267.1 or EGW01279.1 | -
acetyl CoA L serine O acetyltransferase m0 | Acetyl CoA m0 + L Serine m0 -> CoA_m0 + O Acetyl L serine m0 | mitochondria_0 | - | EGW13077.1 or EGV92625.1 | -
O3 acetyl L serine hydrogen sulfide 2 amino 2 carboxyethyltransferase m0 | H2S_m0 + O Acetyl L serine m0 <-> Acetate_m0 + L Cysteine m0 | mitochondria_0 | - | EGW02920.1 or EGV96556.1 | -
L cysteine hydrogen sulfide lyase adding HCN m0 | L Cysteine m0 + HCN_m0 <-> H plus m0 + H2S_m0 + L 3 Cyanoalanine m0 | mitochondria_0 | - | EGW02920.1 | -
L asparagine hydro lyase 3 cyanoalanine forming m0 | L Asparagine m0 <-> H2O_m0 + L 3 Cyanoalanine m0 | mitochondria_0 | - | unknown gene | -